Valine, leucine, and isoleucine metabolism in an organism or community that the file does not name
Subsystem of SRR9220580.asm1 (Gibbons-Lab/2021_microbiome_course_data), a genome-scale metabolic model of an organism or community that the file does not name. It holds 24 reactions and 32 genes.
The model file names no subsystems; reactions are grouped by the subsystem or pathway that their identifiers have in BiGG, VMH, KEGG or MetaCyc, so a group may be only a fragment of its pathway.

1. 3-hydroxyisobutyryl-CoA hydrolase (3HBCOAHL), EC 3.1.2.4
   (S)-3-Hydroxyisobutyryl-CoA + H2O -> 3-Hydroxy-2-methylpropanoate + CoA + H+  (cytosol)
   Genes: k141_372_79
   MetaNetX MNXR137943

2. 3-hydroxyisobutyrate dehydrogenase (HIBDkt), EC 1.1.1.35
   3-Hydroxy-2-methylpropanoate + NAD+ -> H+ + (S)-Methylmalonate semialdehyde + NADH  (cytosol)
   Genes: k141_21_235
   MetaNetX MNXR100633

3. L 3 aminoisobutyrate transaminase (3AIBT2)
   L-Alanine + (S)-Methylmalonate semialdehyde <-> L-3-Amino-isobutanoate + Pyruvate  (cytosol)
   Genes: k141_720_450

4. 2-aceto-2-hydroxybutanoate synthase (ACHBS), EC 2.2.1.6
   2-Oxobutanoate + H+ + Pyruvate -> (S)-2-Aceto-2-hydroxybutanoate + CO2  (cytosol)
   Genes: k141_224_4 or k141_360_112 or k141_360_113 or k141_639_212 or (k141_224_4 and k141_224_5) or (k141_224_4 and k141_360_112) or (k141_306_116 and k141_306_117) or (k141_360_112 and k141_360_113) or (k141_360_112 and k141_639_212) or (k141_360_112 and k141_720_309)
   Rhea 27654, 27655; KEGG R08648; MetaNetX MNXR95260

5. Ketol-acid reductoisomerase (2-Acetolactate) (KARA2), EC 1.1.1.86
   (S)-2-Aceto-2-hydroxybutanoate + H+ + NADPH <-> (R)-2,3-Dihydroxy-3-methylpentanoate + NADP+  (cytosol)
   Genes: k141_224_10
   Rhea 13493, 13494; MetaNetX MNXR100902

6. Dihydroxy-acid dehydratase (2,3-dihydroxy-3-methylpentanoate) (DHAD2), EC 4.2.1.9
   (R)-2,3-Dihydroxy-3-methylpentanoate -> (S)-3-Methyl-2-oxopentanoate + H2O  (cytosol)
   Genes: k141_224_7 or k141_718_149
   Rhea 27694, 27695; KEGG R05070; MetaNetX MNXR97359

7. Isoleucine transaminase (ILETA), EC 2.6.1.42
   2-Oxoglutarate + L-Isoleucine <-> (S)-3-Methyl-2-oxopentanoate + L-Glutamate  (cytosol)
   Genes: k141_224_6 or k141_720_100
   Rhea 24801, 24802; KEGG R02199; MetaNetX MNXR96228

8. Leucine transaminase (LEUTA), EC 2.6.1.42, 2.6.1.6, 2.6.1.67
   2-Oxoglutarate + L-Leucine <-> 4-Methyl-2-oxopentanoate + L-Glutamate  (cytosol)
   Genes: k141_224_6 or k141_720_100
   Rhea 18321, 18322; KEGG R01090; MetaNetX MNXR96229

9. Leucine transaminase (irreversible) (LEUTAi), EC 2.6.1.42, 2.6.1.6, 2.6.1.67
   4-Methyl-2-oxopentanoate + L-Glutamate -> 2-Oxoglutarate + L-Leucine  (cytosol)
   Genes: k141_224_6 or k141_372_248
   Rhea 18321, 18322; KEGG R01090; MetaNetX MNXR96229

10. Valine transaminase (VALTA), EC 2.6.1.42, 2.6.1.6
   2-Oxoglutarate + L-Valine <-> 3-Methyl-2-oxobutanoate + L-Glutamate  (cytosol)
   Genes: k141_224_6 or k141_720_100
   Rhea 24813, 24814; KEGG R01214; MetaNetX MNXR96230

11. 2-isopropylmalate synthase (IPPS), EC 2.3.3.13
   3-Methyl-2-oxobutanoate + Acetyl-CoA + H2O -> 3-Carboxy-3-hydroxy-4-methylpentanoate + CoA + H+  (cytosol)
   Genes: k141_360_115
   Rhea 21524, 21525; KEGG R01213; MetaNetX MNXR100879

12. 2-isopropylmalate hydratase (IPPMIb), EC 4.2.1.33
   2-Isopropylmaleate + H2O <-> 3-Carboxy-3-hydroxy-4-methylpentanoate  (cytosol)
   Genes: k141_360_117 or k141_360_118 or (k141_360_117 and k141_360_118)
   Rhea 16293, 16294; KEGG R03968; MetaNetX MNXR100826

13. Valine-pyruvate aminotransferase (VPAMTr), EC 2.6.1.66
   3-Methyl-2-oxobutanoate + L-Alanine <-> Pyruvate + L-Valine  (cytosol)
   Genes: k141_306_15
   Rhea 22912, 22913; KEGG R01215; MetaNetX MNXR105217

14. Acetolactate synthase (ACLS), EC 2.2.1.6
   H+ + 2 Pyruvate -> (S)-2-Acetolactate + CO2  (cytosol)
   Genes: k141_224_4 or k141_224_8 or k141_360_112 or k141_360_113 or k141_639_212 or (k141_224_4 and k141_224_5) or (k141_224_4 and k141_360_112) or (k141_306_116 and k141_306_117) or (k141_360_112 and k141_360_113) or (k141_360_112 and k141_720_309)
   Rhea 25249, 25250; KEGG R00226; MetaNetX MNXR95271

15. Ketol-acid reductoisomerase (2,3-dihydroxy-3-methylbutanoate) (KARA1), EC 1.1.1.383, 1.1.1.86
   (R)-2,3-Dihydroxy-3-methylbutanoate + NADP+ <-> (S)-2-Acetolactate + H+ + NADPH  (cytosol)
   Genes: k141_224_10
   Rhea 22068, 22069; KEGG R04439; MetaNetX MNXR97523

16. Dihydroxy-acid dehydratase (2,3-dihydroxy-3-methylbutanoate) (DHAD1), EC 4.2.1.9
   (R)-2,3-Dihydroxy-3-methylbutanoate -> 3-Methyl-2-oxobutanoate + H2O  (cytosol)
   Genes: k141_224_7 or k141_718_149
   Rhea 24809, 24810; KEGG R04441; MetaNetX MNXR97358

17. IBHH
   2 methylbutyraldehyde + NADH <-> H+ + Isobutanol + NAD+  (cytosol)
   Genes: k141_26_21 or k141_306_36

18. 3-isopropylmalate dehydrogenase (IPMD), EC 1.1.1.85
   3-Carboxy-2-hydroxy-4-methylpentanoate + NAD+ -> 3-Carboxy-4-methyl-2-oxopentanoate + H+ + NADH  (cytosol)
   Genes: k141_360_116 or k141_718_96 or k141_720_60
   Rhea 10892, 10893; KEGG R04426; MetaNetX MNXR100878

19. 2-Oxo-4-methyl-3-carboxypentanoate decarboxylation (OMCDC), EC 1.1.1.85
   3-Carboxy-4-methyl-2-oxopentanoate + H+ -> 4-Methyl-2-oxopentanoate + CO2  (cytosol)
   Genes: k141_360_116 or k141_720_60 (can also be spontaneous)
   Rhea 25078, 25079; KEGG R01652; MetaNetX MNXR102180

20. 3-isopropylmalate dehydratase (IPPMIa), EC 4.2.1.33
   3-Carboxy-2-hydroxy-4-methylpentanoate <-> 2-Isopropylmaleate + H2O  (cytosol)
   Genes: k141_360_117 or k141_360_118 or (k141_360_117 and k141_360_118)
   Rhea 10676, 10677; KEGG R04001; MetaNetX MNXR100827

21. Isovaleryl CoA synthetase (IVCS)
   3-Methylbutanoic acid + ATP + CoA -> AMP + Isovaleryl-CoA + Diphosphate  (cytosol)
   Genes: k141_322_6

22. Methylmalonate semialdehyde dehydrogenase (MMSAD1), EC 1.2.1.27
   2-Methyl-3-oxopropanoate + CoA + NAD+ -> CO2 + NADH + Propanoyl-CoA  (cytosol)
   Genes: k141_74_139
   KEGG R00922; MetaNetX MNXR101662

23. L-threonine deaminase (THRD_L), EC 4.3.1.19
   L-Threonine -> 2-Oxobutanoate + Ammonium  (cytosol)
   Genes: k141_21_230 or k141_224_8 or k141_360_112 or k141_360_113 or k141_555_25 or k141_718_110
   Rhea 22108, 22109; KEGG R00996; MetaNetX MNXR104714

24. Isoleucine biosynthesi step i (ilvg)
   2-Oxobutanoate + Hydroxy ethyl Thiamin diphosphate -> (S)-2-Aceto-2-hydroxybutanoate + Thiamine diphosphate  (cytosol)
   Genes: (k141_224_4 and k141_224_5) or (k141_306_116 and k141_306_117) or (k141_360_112 and k141_360_113)
   MetaNetX MNXR105294

Genes: k141_720_450, k141_372_79, k141_224_4, k141_360_112, k141_360_113, k141_639_212, k141_224_5, k141_306_116, k141_306_117, k141_720_309, k141_224_8, k141_224_7, k141_718_149, k141_21_235, k141_26_21, k141_306_36, k141_224_6, k141_720_100, k141_360_116, k141_718_96, k141_720_60, k141_360_117, k141_360_118, k141_360_115, k141_322_6, k141_224_10, k141_372_248, k141_74_139, k141_21_230, k141_555_25, k141_718_110, k141_306_15